Tyrosine metabolism in an organism or community that the file does not name
Subsystem of iOpol (iAMB-RWTH-Aachen/Opol-GSMM), a genome-scale metabolic model of an organism or community that the file does not name. It holds 7 reactions and 5 genes.
The model file names no subsystems; reactions are grouped by the subsystem or pathway that their identifiers have in BiGG, VMH, KEGG or MetaCyc, so a group may be only a fragment of its pathway.

1. tyrosine transaminase, irreversible (mitochondrial) (TYRTAim), EC 2.6.1.1, 2.6.1.5, 2.6.1.57
   3-(4-Hydroxyphenyl)pyruvate + L-Glutamate => 2-Oxoglutarate + L-Tyrosine  (mitochondrion)
   Genes: OGAPODRAFT_15884

2. Methylamine oxidase (MAOX), EC 1.4.3.21
   H2O + Oxygen + Methylamine => Ammonium + H2O2 + Formaldehyde  (cytosol)
   Genes: OGAPODRAFT_86266

3. 4-Hydroxyphenylpyruvate:oxygen oxidoreductase (34HPPOR), EC 1.13.11.27
   3-(4-Hydroxyphenyl)pyruvate + Oxygen => CO2 + Homogentisate  (cytosol)
   Genes: OGAPODRAFT_15634

4. Homogentisate:oxygen 1,2-oxidoreductase (decyclizing) (HGNTOR), EC 1.13.11.5
   Oxygen + Homogentisate => H+ + 4-Maleylacetoacetate  (cytosol)

5. maleylacetoacetate isomerase (MACACI), EC 5.2.1.2
   4-Maleylacetoacetate => 4-Fumarylacetoacetate  (cytosol)

6. fumarylacetoacetase (FUMAC), EC 3.7.1.2
   H2O + 4-Fumarylacetoacetate => H+ + Fumarate + Acetoacetate  (cytosol)
   Genes: OGAPODRAFT_50808

7. S-Formylglutathione hydralase (SFGTH), EC 3.1.2.12
   H2O + S-Formylglutathione <=> H+ + Formate + Reduced glutathione  (cytosol)
   Genes: fgenesh1_kg.4_#_201_#_isotig00623